Aminobenzoate degradation in Herbaspirillum huttiense
Subsystem of 863372.38 (emmamglass/ProbioticsAndWomensHealth), a genome-scale metabolic model of Herbaspirillum huttiense. It holds 16 reactions and 26 genes.
The model file names no subsystems; reactions are grouped by the subsystem or pathway that their identifiers have in BiGG, VMH, KEGG or MetaCyc, so a group may be only a fragment of its pathway.
The model names genes by KEGG entries, such as pstg:E8M01_18255. These are probably homologs, not this organism's own genes.

reaction | equation | compartment | EC | gene rule | PMID
rxn03969_c: vanillin:NAD oxidoreductase | Vanillin + H2O + NAD ⇌ Vanillate + NADH + 2 H+ | cytosol | 1.2.1.67 | pstg:E8M01_18255 or phr:C6569_00880 | -
rxn03586_c: vanillate:oxygen oxidoreductase (demethylating) | NADH + O2 + H+ + Vanillate → Protocatechuate + H2O + NAD + Formaldehyde | cytosol | 1.14.13.82 | hhf:E2K99_06570 or hhf:E2K99_20790 or hfr:G5S34_02200 or hhf:E2K99_20795 | -
rxn02809_c: anthranilyl-CoA,NADH:oxygen oxidoreductase (de-aromatizing) | Anthranilyl-CoA + 2 NADPH + O2 + 2 H+ → 2-Amino-5-oxo-cyclohex-1-enecarboxy-CoA + H2O + 2 NADP | cytosol | 1.14.13.40 | sve:SVEN_5801 | -
rxn02808_c: anthranilyl-CoA,NADH:oxygen oxidoreductase (de-aromatizing) | 2 NADH + O2 + 2 H+ + Anthranilyl-CoA → 2-Amino-5-oxo-cyclohex-1-enecarboxy-CoA + H2O + 2 NAD | cytosol | 1.14.13.40 | sve:SVEN_5801 | -
rxn03869_c: Acylamide aminohydrolase | Benzamide + H2O → NH3 + Benzoate | cytosol | 3.5.1.4 | hhf:E2K99_06585 or cfl:Cfla_2780 or vei:Veis_0353 or kra:Krad_2081 or lagg:B0E33_10030 or hhf:E2K99_06745 or hhf:E2K99_19340 or hhf:E2K99_14025 | -
rxn03870_c: Nitrile aminohydrolase | Cyanobenzene + 2 H2O ⇌ NH3 + Benzoate | cytosol | 3.5.5.1 | dar:Daro_3329 or hhf:E2K99_04440 | -
rxn07479_c: (S)-2-Hydroxy-2-Phenylacetate:Acceptor 2-Oxidoreductase | (S)-Mandelate + FMN ⇌ FMNH2 + Benzoylformate | cytosol | 1.1.99.31 | bhm:D558_0941 | -
rxn01294_c: Benzoylformate Carboxy-Lyase (Benzaldehyde-Forming) | Benzoylformate + H+ → CO2 + Benzaldehyde | cytosol | 4.1.1.7 | - | -
rxn02165_c: 4-nitrophenol,NADH:oxygen oxidoreductase (2-hydroxylating) | PNP + NADH + O2 + H+ ⇌ 4-Nitrocatechol + H2O + NAD | cytosol | 1.14.13.29 | rxy:Rxyl_1858 | -
rxn00594_c: Anthranilate,Nadh:Oxygen Oxidoreductase (1,2-Hydroxylating, Deaminating, Decarboxylating) | Anthranilate + NADH + O2 + 3 H+ → NAD + CO2 + NH3 + Catechol | cytosol | 1.14.12.1 | hhf:E2K99_18545 or pkc:PKB_2665 or hhf:E2K99_18540 or hhf:E2K99_18535 | -
rxn00595_c: Anthranilate,Nadph:Oxygen Oxidoreductase (1,2-Hydroxylating, Deaminating, Decarboxylating) | NADPH + O2 + 3 H+ + Anthranilate → NADP + CO2 + NH3 + Catechol | cytosol | 1.14.12.1 | hhf:E2K99_18545 or pkc:PKB_2665 or hhf:E2K99_18540 or hhf:E2K99_18535 | -
rxn04795_c: 3-(hydroxyamino)phenol hydroxymutase | 3-Hydroxyaminophenol → Aminohydroquinone | cytosol | 5.4.4.3 | hrb:Hrubri_3151 | -
rxn16144_c: 3-(hydroxyamino)phenol hydroxymutase | 3-Hydroxyaminophenol → 3,4-Dihydroxyaniline | cytosol | 5.4.4.3 | hrb:Hrubri_3151 | -
rxn02983_c: 3-O-Methylgallate:oxygen 4,5-oxidoreductase (decyclizing) | 3-O-Methylgallate + O2 → H+ + Methanol + 2-Pyrone-4,6-dicarboxylate | cytosol | 1.13.11.8 | hhf:E2K99_06675 | -
rxn16409_c: Gallate:Oxygen Oxidoreductase | O2 + Gallate → 2 H+ + 4-Oxalomesaconate | cytosol | 1.13.11.57 | hhf:E2K99_06675 | -
rxn00921_c: 4-Hydroxybenzoate Carboxy-Lyase (Phenol-Forming) | 4-Hydroxybenzoate + H+ → Phenol + CO2 | cytosol | 4.1.1.61 | hhf:E2K99_20690 | -

Genes: pstg:E8M01_18255, phr:C6569_00880, sve:SVEN_5801, hhf:E2K99_06585, cfl:Cfla_2780, vei:Veis_0353, kra:Krad_2081, lagg:B0E33_10030, hhf:E2K99_06745, hhf:E2K99_19340, hhf:E2K99_14025, hhf:E2K99_06570, hhf:E2K99_20790, hfr:G5S34_02200, hhf:E2K99_20795, dar:Daro_3329, hhf:E2K99_04440, bhm:D558_0941, rxy:Rxyl_1858, hhf:E2K99_18545, pkc:PKB_2665, hhf:E2K99_18540, hhf:E2K99_18535, hrb:Hrubri_3151, hhf:E2K99_06675, hhf:E2K99_20690